A KEGG organism pathway
Organism: Sagittula stellata (Prokaryotes > Bacteria > Alphaproteobacteria > Sagittula)
The steps and any description are KEGG's general ones. This genome's genes are matched to them by orthology.
Only part of this genome's gene assignments is listed here.

[Reaction sequence 1 (genes listed for only part of it)]
(1) alpha-D-Glucose => alpha-D-Glucose 6-phosphate. Reaction R01786 or R02189 or R09085.
(2) alpha-D-Glucose 6-phosphate <=> D-Fructose 6-phosphate (R13199, EC 5.3.1.9). Catalysed by glucose-6-phosphate isomerase: pgi (ABFK29_12990); glucose-6-phosphate isomerase, archaeal: ABFK29_11735.
(3) D-Fructose 6-phosphate => D-Fructose 1,6-bisphosphate. ATP + D-Fructose 6-phosphate <=> ADP + D-Fructose 1,6-bisphosphate (R00756, EC 2.7.1.11). Catalysed by 6-phosphofructokinase 2: ABFK29_01270.
(4) D-Fructose 1,6-bisphosphate <=> Glycerone phosphate + D-Glyceraldehyde 3-phosphate (R01068, EC 4.1.2.13). Catalysed by fructose-bisphosphate aldolase, class I: ABFK29_13965.
(5) Glycerone phosphate <=> D-Glyceraldehyde 3-phosphate. D-Glyceraldehyde 3-phosphate <=> Glycerone phosphate (R01015, EC 5.3.1.1). Catalysed by triosephosphate isomerase (TIM): tpiA (ABFK29_10355).
(6) D-Glyceraldehyde 3-phosphate <=> 3-Phospho-D-glyceroyl phosphate. D-Glyceraldehyde 3-phosphate + Orthophosphate + NAD+ <=> 3-Phospho-D-glyceroyl phosphate + NADH + H+ (R01061, EC 1.2.1.12). Catalysed by glyceraldehyde 3-phosphate dehydrogenase (phosphorylating): gap (ABFK29_09615), gap (ABFK29_12620).
(7) 3-Phospho-D-glyceroyl phosphate <=> 3-Phospho-D-glycerate. Reaction R01512.
(8) 3-Phospho-D-glycerate <=> 2-Phospho-D-glycerate. 2-Phospho-D-glycerate <=> 3-Phospho-D-glycerate (R01518, EC 5.4.2.12). Catalysed by 2,3-bisphosphoglycerate-independent phosphoglycerate mutase: gpmI (ABFK29_00380).
(9) 2-Phospho-D-glycerate <=> Phosphoenolpyruvate. 2-Phospho-D-glycerate <=> Phosphoenolpyruvate + H2O (R00658, EC 4.2.1.11). Catalysed by enolase 1/2/3: eno (ABFK29_13555).
(10) Phosphoenolpyruvate => Pyruvate. ATP + Pyruvate <=> ADP + Phosphoenolpyruvate (R00200, EC 2.7.1.40). Catalysed by pyruvate kinase: pyk (ABFK29_04635).

[Reaction sequence 2]
(1) D-Fructose 6-phosphate + D-Glyceraldehyde 3-phosphate <=> D-Erythrose 4-phosphate + D-Xylulose 5-phosphate (R01067, EC 2.2.1.1). Catalysed by transketolase: ABFK29_15415.
(2) D-Erythrose 4-phosphate + D-Fructose 6-phosphate <=> Sedoheptulose 7-phosphate + D-Glyceraldehyde 3-phosphate. Sedoheptulose 7-phosphate + D-Glyceraldehyde 3-phosphate <=> D-Erythrose 4-phosphate + D-Fructose 6-phosphate (R08575, EC 2.2.1.2). Catalysed by transaldolase: fsa (ABFK29_18110).
(3) Sedoheptulose 7-phosphate + D-Glyceraldehyde 3-phosphate <=> D-Ribose 5-phosphate + D-Xylulose 5-phosphate (R01641, EC 2.2.1.1). Catalysed by transketolase: ABFK29_15415.
(4) D-Xylulose 5-phosphate <=> D-Ribulose 5-phosphate. D-Ribulose 5-phosphate <=> D-Xylulose 5-phosphate (R01529, EC 5.1.3.1). Catalysed by ribulose-phosphate 3-epimerase: rpe (ABFK29_17120).
(5) D-Ribulose 5-phosphate <=> D-Ribose 5-phosphate. D-Ribose 5-phosphate <=> D-Ribulose 5-phosphate (R01056, EC 5.3.1.6). Catalysed by ribose 5-phosphate isomerase A: rpiA (ABFK29_08250).

[Reaction sequence 3 (genes listed for only part of it)]
(1) 2-Oxoglutarate + Enzyme N6-(lipoyl)lysine => [Dihydrolipoyllysine-residue succinyltransferase] S-succinyldihydrolipoyllysine. Reaction R00621 then R03316 or R01700.
(2) [Dihydrolipoyllysine-residue succinyltransferase] S-succinyldihydrolipoyllysine => Succinyl-CoA + Enzyme N6-(dihydrolipoyl)lysine. Succinyl-CoA + Enzyme N6-(dihydrolipoyl)lysine <=> CoA + [Dihydrolipoyllysine-residue succinyltransferase] S-succinyldihydrolipoyllysine (R02570, EC 2.3.1.61). Catalysed by 2-oxoglutarate dehydrogenase E2 component (dihydrolipoamide succinyltransferase): odhB (ABFK29_17340).
(3) Enzyme N6-(dihydrolipoyl)lysine => Enzyme N6-(lipoyl)lysine. Enzyme N6-(dihydrolipoyl)lysine + NAD+ <=> Enzyme N6-(lipoyl)lysine + NADH + H+ (R07618, EC 1.8.1.4). Catalysed by dihydrolipoyl dehydrogenase: lpdA (ABFK29_02000), lpdA (ABFK29_13165).
(4) Succinyl-CoA <=> Succinate. ATP + Succinate + CoA <=> ADP + Orthophosphate + Succinyl-CoA (R00405, EC 6.2.1.5). Catalysed by succinyl-CoA synthetase alpha subunit: sucD (ABFK29_17320); succinyl-CoA synthetase beta subunit: sucC (ABFK29_17310).
(5) Succinate <=> Fumarate. Quinone + Succinate <=> Hydroquinone + Fumarate (R02164, EC 1.3.5.1). Catalysed by succinate dehydrogenase flavoprotein subunit: sdhA (ABFK29_17250); succinate dehydrogenase iron-sulfur subunit: ABFK29_17235; succinate dehydrogenase cytochrome b subunit: sdhC (ABFK29_17260); succinate dehydrogenase membrane anchor subunit: sdhD (ABFK29_17255).
(6) Fumarate <=> (S)-Malate. (S)-Malate <=> Fumarate + H2O (R01082, EC 4.2.1.2). Catalysed by fumarate hydratase, class II: fumC (ABFK29_11645).
(7) (S)-Malate <=> Oxaloacetate. (S)-Malate + NAD+ <=> Oxaloacetate + NADH + H+ (R00342, EC 1.1.1.37). Catalysed by malate dehydrogenase: mdh (ABFK29_17300).

[Reaction sequence 4]
(1) beta-D-Glucose 6-phosphate => D-Glucono-1,5-lactone 6-phosphate. beta-D-Glucose 6-phosphate + NADP+ <=> D-Glucono-1,5-lactone 6-phosphate + NADPH + H+ (R02736, EC 1.1.1.363, 1.1.1.49). Catalysed by glucose-6-phosphate 1-dehydrogenase: zwf (ABFK29_13000).
(2) D-Glucono-1,5-lactone 6-phosphate => 6-Phospho-D-gluconate. D-Glucono-1,5-lactone 6-phosphate + H2O <=> 6-Phospho-D-gluconate (R02035, EC 3.1.1.31). Catalysed by 6-phosphogluconolactonase: pgl (ABFK29_12995).
(3) 6-Phospho-D-gluconate => 2-Dehydro-3-deoxy-6-phospho-D-gluconate. 6-Phospho-D-gluconate <=> 2-Dehydro-3-deoxy-6-phospho-D-gluconate + H2O (R02036, EC 4.2.1.12). Catalysed by phosphogluconate dehydratase: edd (ABFK29_11605).
(4) 2-Dehydro-3-deoxy-6-phospho-D-gluconate <=> D-Glyceraldehyde 3-phosphate + Pyruvate (R05605, EC 4.1.2.14). Catalysed by 2-dehydro-3-deoxyphosphogluconate aldolase / (4S)-4-hydroxy-2-oxoglutarate aldolase: eda (ABFK29_11600).

[Reaction sequence 5]
(1) Glycine + Lipoylprotein <=> [Protein]-S8-aminomethyldihydrolipoyllysine + CO2 (R03425, EC 1.4.4.2). Catalysed by glycine cleavage system P protein (glycine dehydrogenase): gcvP (ABFK29_01260).
(2) [Protein]-S8-aminomethyldihydrolipoyllysine + Tetrahydrofolate <=> Dihydrolipoylprotein + 5,10-Methylenetetrahydrofolate + Ammonia (R04125, EC 2.1.2.10). Catalysed by glycine cleavage system T protein (aminomethyltransferase): gcvT (ABFK29_00810).
(3) Dihydrolipoylprotein => Lipoylprotein. Dihydrolipoylprotein + NAD+ <=> Lipoylprotein + NADH + H+ (R03815, EC 1.8.1.4). Catalysed by dihydrolipoyl dehydrogenase: lpdA.
(4) From the substrate of step 2: Glycine + Tetrahydrofolate => Ammonia + 5,10-Methylenetetrahydrofolate. Glycine + Tetrahydrofolate + NAD+ <=> 5,10-Methylenetetrahydrofolate + Ammonia + CO2 + NADH + H+ (R01221, EC 1.4.1.27). Catalysed by glycine cleavage system P protein (glycine dehydrogenase): gcvP; dihydrolipoyl dehydrogenase: lpdA; glycine cleavage system T protein (aminomethyltransferase): gcvT; glycine cleavage system H protein: gcvH (ABFK29_00815).

[Reaction sequence 6 (genes listed for only part of it)]
(1) Oxaloacetate + Acetyl-CoA <=> Citrate. Citrate + CoA <=> Acetyl-CoA + H2O + Oxaloacetate (R00351, EC 2.3.3.1). Catalysed by citrate synthase: ABFK29_18670.
(2) Citrate => Isocitrate. Citrate <=> cis-Aconitate + H2O (R01325, EC 4.2.1.3). Catalysed by aconitate hydratase A / 2-methylisocitrate dehydratase: acnA (ABFK29_09525). Then: Isocitrate <=> cis-Aconitate + H2O (R01900, EC 4.2.1.3). Catalysed by aconitate hydratase A / 2-methylisocitrate dehydratase: acnA. Alternatively: Citrate <=> Isocitrate (R01324, EC 4.2.1.3). Catalysed by aconitate hydratase A / 2-methylisocitrate dehydratase: acnA.
(3) Isocitrate => 2-Oxoglutarate. Reaction R01899 then R00268 or R00267 or R00709.

[Reaction sequence 7 (genes listed for only part of it)]
(1) CO2 + D-Ribulose 1,5-bisphosphate => 3-Phospho-D-glycerate. Reaction R00024.
(2) 3-Phospho-D-glycerate <=> 3-Phospho-D-glyceroyl phosphate. Reaction R01512.
(3) 3-Phospho-D-glyceroyl phosphate <=> D-Glyceraldehyde 3-phosphate. Reaction R01061 (gap), as in step 6 of reaction sequence 1.
(4) D-Glyceraldehyde 3-phosphate <=> Glycerone phosphate. Reaction R01015 (tpiA), as in step 5 of reaction sequence 1.
(5) D-Glyceraldehyde 3-phosphate + Glycerone phosphate <=> D-Fructose 1,6-bisphosphate. Reaction R01068 (ABFK29_13965), as in step 4 of reaction sequence 1.
(6) D-Fructose 1,6-bisphosphate => D-Fructose 6-phosphate. D-Fructose 1,6-bisphosphate + H2O <=> D-Fructose 6-phosphate + Orthophosphate (R00762, EC 3.1.3.11). Catalysed by fructose-1,6-bisphosphatase II / sedoheptulose-1,7-bisphosphatase: glpX (ABFK29_07065).
(7) D-Fructose 6-phosphate + D-Glyceraldehyde 3-phosphate <=> D-Erythrose 4-phosphate + D-Xylulose 5-phosphate. Reaction R01067 (ABFK29_15415), as in step 1 of reaction sequence 2.
(8) D-Erythrose 4-phosphate + Glycerone phosphate => Sedoheptulose 1,7-bisphosphate. Sedoheptulose 1,7-bisphosphate <=> Glycerone phosphate + D-Erythrose 4-phosphate (R01829, EC 4.1.2.13). Catalysed by fructose-bisphosphate aldolase, class I: ABFK29_13965.
(9) From the product of step 7: D-Erythrose 4-phosphate + D-Fructose 6-phosphate <=> Sedoheptulose 7-phosphate + D-Glyceraldehyde 3-phosphate. Reaction R08575 (fsa), as in step 2 of reaction sequence 2.
(10) From the product of step 8: Sedoheptulose 1,7-bisphosphate => Sedoheptulose 7-phosphate. Sedoheptulose 1,7-bisphosphate + H2O <=> Sedoheptulose 7-phosphate + Orthophosphate (R01845, EC 3.1.3.11, 3.1.3.37). Catalysed by fructose-1,6-bisphosphatase II / sedoheptulose-1,7-bisphosphatase: glpX.
(11) Sedoheptulose 7-phosphate + D-Glyceraldehyde 3-phosphate <=> D-Ribose 5-phosphate + D-Xylulose 5-phosphate. Reaction R01641 (ABFK29_15415), as in step 3 of reaction sequence 2.
(12) D-Ribose 5-phosphate <=> D-Ribulose 5-phosphate. Reaction R01056 (rpiA), as in step 5 of reaction sequence 2.
(13) From the product of step 11: D-Xylulose 5-phosphate <=> D-Ribulose 5-phosphate. Reaction R01529 (rpe), as in step 4 of reaction sequence 2.
(14) D-Ribulose 5-phosphate => D-Ribulose 1,5-bisphosphate. Reaction R01523.

[Reaction sequence 8 (genes listed for only part of it)]
(1) Propanoyl-CoA => (S)-Methylmalonyl-CoA. Reaction R01859.
(2) (S)-Methylmalonyl-CoA => (R)-Methylmalonyl-CoA. (R)-Methylmalonyl-CoA <=> (S)-Methylmalonyl-CoA (R02765, EC 5.1.99.1). Catalysed by methylmalonyl-CoA/ethylmalonyl-CoA epimerase: mce (ABFK29_00420).
(3) (R)-Methylmalonyl-CoA <=> Succinyl-CoA (R00833, EC 5.4.99.2). Catalysed by methylmalonyl-CoA mutase: scpA (ABFK29_14900).

[Further reactions]
  Acetyl-CoA => Malonyl-CoA. ATP + Acetyl-CoA + HCO3- <=> ADP + Orthophosphate + Malonyl-CoA (R00742, EC 6.4.1.2). Catalysed by acetyl-CoA carboxylase, biotin carboxylase subunit: accC (ABFK29_16665); acetyl-CoA carboxylase carboxyl transferase subunit beta: accD (ABFK29_00715); acetyl-CoA carboxylase biotin carboxyl carrier protein: accB (ABFK29_16660).
  3-Methylfumaryl-CoA => (3S)-Citramalyl-CoA. 3-Methylfumaryl-CoA + H2O <=> (3S)-Citramalyl-CoA (R09282, EC 4.2.1.153). Catalysed by 3-methylfumaryl-CoA hydratase: ABFK29_02790.
  (S)-3-Hydroxybutanoyl-CoA <=> Acetoacetyl-CoA. (S)-3-Hydroxybutanoyl-CoA + NAD+ <=> Acetoacetyl-CoA + NADH + H+ (R01975, EC 1.1.1.35). Catalysed by 3-hydroxyacyl-CoA dehydrogenase: ABFK29_16560.
  Crotonoyl-CoA => (2S)-Ethylmalonyl-CoA. (2S)-Ethylmalonyl-CoA + NADP+ <=> Crotonoyl-CoA + CO2 + NADPH + H+ (R09291, EC 1.3.1.85). Catalysed by crotonyl-CoA carboxylase/reductase: ccrA (ABFK29_17185).
  (2S)-Ethylmalonyl-CoA <=> (2R)-Ethylmalonyl-CoA (R09979, EC 5.1.99.1). Catalysed by methylmalonyl-CoA/ethylmalonyl-CoA epimerase: mce.
  Glycine => L-Serine. 5,10-Methylenetetrahydrofolate + Glycine + H2O <=> Tetrahydrofolate + L-Serine (R00945, EC 2.1.2.1). Catalysed by glycine hydroxymethyltransferase: glyA (ABFK29_06110).
  (S)-Malate => L-Malyl-CoA. ATP + (S)-Malate + CoA <=> ADP + Orthophosphate + L-Malyl-CoA (R01256, EC 6.2.1.9). Catalysed by malate-CoA ligase subunit alpha: sucD (ABFK29_06710).
  beta-D-Glucose 6-phosphate => D-Glucono-1,5-lactone 6-phosphate. beta-D-Glucose 6-phosphate + NAD+ <=> D-Glucono-1,5-lactone 6-phosphate + NADH + H+ (R10907, EC 1.1.1.363). Catalysed by glucose-6-phosphate 1-dehydrogenase: zwf.
  Acetyl phosphate <=> Acetyl-CoA. Acetyl-CoA + Orthophosphate <=> CoA + Acetyl phosphate (R00230, EC 2.3.1.8). Catalysed by phosphate acetyltransferase: ABFK29_02525.
  Acetate => Acetyl-CoA. ATP + Acetate + CoA <=> AMP + Diphosphate + Acetyl-CoA (R00235, EC 6.2.1.1). Catalysed by acetyl-CoA synthetase: acs (ABFK29_16645).
  Formate + Tetrahydrofolate => 10-Formyltetrahydrofolate. Tetrahydrofolate + Formate + ATP <=> ADP + Orthophosphate + 10-Formyltetrahydrofolate (R00943, EC 6.3.4.3). Catalysed by formate--tetrahydrofolate ligase: ABFK29_04910.
  10-Formyltetrahydrofolate => 5,10-Methenyltetrahydrofolate. 5,10-Methenyltetrahydrofolate + H2O <=> 10-Formyltetrahydrofolate + H+ (R01655, EC 3.5.4.9). Catalysed by methylenetetrahydrofolate dehydrogenase (NADP+) / methenyltetrahydrofolate cyclohydrolase: folD (ABFK29_04920).
  5,10-Methenyltetrahydrofolate => 5,10-Methylenetetrahydrofolate. 5,10-Methylenetetrahydrofolate + NADP+ <=> 5,10-Methenyltetrahydrofolate + NADPH (R01220, EC 1.5.1.5). Catalysed by methylenetetrahydrofolate dehydrogenase (NADP+) / methenyltetrahydrofolate cyclohydrolase: folD.
  (S)-Malate <=> Pyruvate + CO2. (S)-Malate + NADP+ <=> Pyruvate + CO2 + NADPH + H+ (R00216, EC 1.1.1.40). Catalysed by malate dehydrogenase (oxaloacetate-decarboxylating)(NADP+): ABFK29_01475, ABFK29_06160.
  O-Phospho-L-serine => L-Serine. O-Phospho-L-serine + H2O <=> L-Serine + Orthophosphate (R00582, EC 3.1.3.3). Catalysed by phosphoserine phosphatase: serB (ABFK29_00825).
  L-Serine => O-Acetyl-L-serine. L-Serine + Acetyl-CoA <=> O-Acetyl-L-serine + CoA (R00586, EC 2.3.1.30). Catalysed by serine O-acetyltransferase: cysE (ABFK29_14070).
  D-Ribose 5-phosphate <=> 5-Phospho-alpha-D-ribose 1-diphosphate. ATP + D-Ribose 5-phosphate <=> AMP + 5-Phospho-alpha-D-ribose 1-diphosphate (R01049, EC 2.7.6.1). Catalysed by ribose-phosphate pyrophosphokinase: ABFK29_04365.
  (Z)-But-2-ene-1,2,3-tricarboxylate <=> (2S,3R)-3-Hydroxybutane-1,2,3-tricarboxylate. (2S,3R)-3-Hydroxybutane-1,2,3-tricarboxylate <=> (Z)-But-2-ene-1,2,3-tricarboxylate + H2O (R04425, EC 4.2.1.99). Catalysed by aconitate hydratase A / 2-methylisocitrate dehydratase: acnA.
  (S)-Malate <=> Acetyl-CoA + Glyoxylate. (S)-Malate + CoA <=> Acetyl-CoA + H2O + Glyoxylate (R00472, EC 2.3.3.9). Catalysed by malate synthase: ABFK29_02330.
  Pyruvate => Acetyl-CoA. Pyruvate + CoA + NAD+ <=> Acetyl-CoA + CO2 + NADH + H+ (R00209, EC 1.2.1.104). Catalysed by pyruvate dehydrogenase E1 component subunit alpha: pdhA (ABFK29_14045); pyruvate dehydrogenase E1 component: aceE (ABFK29_00545), mdeB (ABFK29_02010); dihydrolipoyl dehydrogenase: lpdA; pyruvate dehydrogenase E2 component (dihydrolipoyllysine-residue acetyltransferase): aceF (ABFK29_00540).
  2-Oxoglutarate => Succinyl-CoA. 2-Oxoglutarate + CoA + NAD+ <=> Succinyl-CoA + CO2 + NADH + H+ (R08549, EC 1.2.1.105). Catalysed by dihydrolipoyl dehydrogenase: lpdA; 2-oxoglutarate dehydrogenase E2 component (dihydrolipoamide succinyltransferase): odhB.
  alpha-D-Glucose 6-phosphate <=> beta-D-Fructose 6-phosphate (R02740, EC 5.3.1.9). Catalysed by glucose-6-phosphate isomerase: pgi; glucose-6-phosphate isomerase, archaeal: ABFK29_11735.
  L-Serine => Ammonia + Pyruvate. L-Serine <=> Pyruvate + Ammonia (R00220, EC 4.3.1.19). Catalysed by threonine dehydratase: ABFK29_00305.
  Formate => CO2. Formate + NAD+ <=> H+ + CO2 + NADH (R00519, EC 1.17.1.9). Catalysed by formate dehydrogenase iron-sulfur subunit: fdh3B (ABFK29_24620).
  Formaldehyde => Formate. S-Formylglutathione + H2O <=> Formate + Glutathione (R00527, EC 3.1.2.12). Catalysed by S-formylglutathione hydrolase: fghA (ABFK29_00660), fghA (ABFK29_24515).
  Formaldehyde => Formate. Glutathione + Formaldehyde <=> S-(Hydroxymethyl)glutathione (R06982, EC 4.4.1.22). Catalysed by S-(hydroxymethyl)glutathione synthase: gfa (ABFK29_24125).

[Other genes on the map]
  prpB (ABFK29_21925): methylisocitrate lyase [K03417; EC 4.1.3.30]

Name of this pathway: Carbon metabolism - Sagittula stellata
KEGG pathway sstl01200
Class: Pathway map

[Modules complete in this genome]
  Cysteine biosynthesis, serine => cysteine (M00021)
  Citrate cycle, first carbon oxidation, oxaloacetate => 2-oxoglutarate (M00010)
  Citrate cycle, second carbon oxidation, 2-oxoglutarate => oxaloacetate (M00011)
  Glycolysis, core module involving three-carbon compounds (M00002)
  PRPP biosynthesis, ribose-5P => PRPP (M00005)
  Glycolysis (Embden-Meyerhof pathway), glucose => pyruvate (M00001)
  Pentose phosphate pathway, non-oxidative phase, fructose-6P => ribose-5P (M00007)
  Entner-Doudoroff pathway, glucose-6P => glyceraldehyde-3P + pyruvate (M00008)
  Ethylmalonyl pathway (M00373)
  Glycine cleavage system (M00621)
  Phosphate acetyltransferase-acetate kinase pathway, acetyl-CoA => acetate (M00579)
  Pyruvate oxidation, pyruvate => acetyl-CoA (M00307)
  CAM (Crassulacean acid metabolism), light (M00169)
